AGORA2 Escherichia coli P0301867 2: Ascorbate and aldarate metabolism
Organism: Escherichia coli P0301867 2
6 reactions and 4 genes.

- L-ascorbate-6-phosphate + H2O => 3-keto-L-gulonate-6-phosphate + H+ in the cytosol. L-ascorbate 6-phosphate lactonase (EC 3.1.1.-), encoded by ECP03018672_RS23740. MetaNetX MNXR68413.
- D-Galactarate => 5-Dehydro-4-deoxy-D-glucarate + H2O in the cytosol. galactarate dehydratase (EC 4.2.1.42), encoded by ECP03018672_RS17735. MetaNetX MNXR2498.
- 5-Dehydro-4-deoxy-D-glucarate => 2-Hydroxy-3-oxopropanoate + Pyruvate in the cytosol. 5-dehydro-4-deoxyglucarate aldolase (EC 4.1.2.20), encoded by ECP03018672_RS17725. MetaNetX MNXR2674.
- 2-Hydroxy-3-oxopropanoate + Pyruvate <=> 2-Dehydro-3-deoxy-D-glucarate in the cytosol. 2-dehydro-3-deoxyglucarate aldolase (EC 4.1.2.20), encoded by ECP03018672_RS17725. MetaNetX MNXR6097.
- D-glucarate(2-) => 5-Dehydro-4-deoxy-D-glucarate + H2O in the cytosol. glucarate dehydratase (EC 4.2.1.40), encoded by ECP03018672_RS15320. MetaNetX MNXR2675.
- D-glucarate(2-) => 2-Dehydro-3-deoxy-D-glucarate + H2O in the cytosol. D-glucarate hydro-lyase (EC 4.2.1.40), encoded by ECP03018672_RS15320. MetaNetX MNXR17798.

Genes: ECP03018672_RS17725, ECP03018672_RS23740, ECP03018672_RS17735, ECP03018672_RS15320